Cardiolipin Biosynthesis CL(18:1(9Z)/16:0/18:1(9Z)/16:1(9Z)) (SMP0094362, PW095383)

Organism: Rattus norvegicus
Category: Metabolic

Summary:
Cardiolipin (CL) is an important component of the inner mitochondrial membrane where it constitutes about 20% of the total lipid composition. It is essential for the optimal function of numerous enzymes that are involved in mitochondrial energy metabolism (Wikipedia). Cardiolipin biosynthesis occurs mainly in the mitochondria, but there also exists an alternative synthesis route for CDP-diacylglycerol that takes place in the endoplasmic reticulum. This second route may supplement this pathway. All membrane-localized enzymes are coloured dark green in the image. First, dihydroxyacetone phosphate (or glycerone phosphate) from glycolysis is used by the cytosolic enzyme glycerol-3-phosphate dehydrogenase [NAD(+)] to synthesize sn-glycerol 3-phosphate. Second, the mitochondrial outer membrane enzyme glycerol-3-phosphate acyltransferase esterifies an acyl-group to the sn-1 position of sn-glycerol 3-phosphate to form 1-acyl-sn-glycerol 3-phosphate (lysophosphatidic acid or LPA). Third, the enzyme 1-acyl-sn-glycerol-3-phosphate acyltransferase converts LPA into phosphatidic acid (PA or 1,2-diacyl-sn-glycerol 3-phosphate) by esterifying an acyl-group to the sn-2 position of the glycerol backbone. PA is then transferred to the inner mitochondrial membrane to continue cardiolipin synthesis. Fourth, magnesium-dependent phosphatidate cytidylyltransferase catalyzes the conversion of PA into CDP-diacylglycerol. Fifth, CDP-diacylglycerol--glycerol-3-phosphate 3-phosphatidyltransferase synthesizes phosphatidylglycerophosphate (PGP). Sixth, phosphatidylglycerophosphatase and protein-tyrosine phosphatase dephosphorylates PGP to form phosphatidylglycerol (PG). Last, cardiolipin synthase catalyzes the synthesis of cardiolipin by transferring a phosphatidyl group from a second CDP-diacylglycerol to PG. It requires a divalent metal cation cofactor.

Reactions:
1. NADH + Dihydroxyacetone phosphate + Hydrogen Ion => NAD + Glycerol 3-phosphate; catalysed by Glycerol-3-phosphate dehydrogenase [NAD(+)], cytoplasmic (Gpd1l)
2. Oleoyl-CoA + Glycerol 3-phosphate => Coenzyme A + LPA(18:1(9Z)/0:0); catalysed by Glycerol-3-phosphate acyltransferase 2, mitochondrial (Gpat2)
3. LPA(18:1(9Z)/0:0) + Palmityl-CoA => Coenzyme A + PA(18:1(9Z)/16:0); catalysed by 1-acylglycerol-3-phosphate O-acyltransferase 1
4. Transport: PA(18:1(9Z)/16:0) [Mitochondrial Outer Membrane] => PA(18:1(9Z)/16:0) [Mitochondrial Inner Membrane]
5. PA(18:1(9Z)/16:0) + Cytidine triphosphate => CDP-DG(18:1(9Z)/16:0) + Pyrophosphate; catalysed by Phosphatidate cytidylyltransferase (Cds2); EC 2.7.7.41
6. CDP-DG(18:1(9Z)/16:0) + Glycerol 3-phosphate => Cytidine monophosphate + PGP(18:1(9Z)/16:0); catalysed by CDP-diacylglycerol--glycerol-3-phosphate 3-phosphatidyltransferase (Pgs1); EC 2.7.8.5
7. PGP(18:1(9Z)/16:0) + Water => PG(18:1(9Z)/16:0) + Phosphate; catalysed by Phosphatidylglycerophosphatase and protein-tyrosine phosphatase 1 (Ptpmt1)
8. CDP-DG(18:1(9Z)/16:1(9Z)) + PG(18:1(9Z)/16:0) => Cytidine monophosphate + CL(18:1(9Z)/16:0/18:1(9Z)/16:1(9Z)); catalysed by Cardiolipin synthase (CMP-forming) (Crls1)

Linked pathways:
Glycolysis via Dihydroxyacetone phosphate

Proteins:
Phosphatidate cytidylyltransferase (Cds2, G3V8W2); Phosphatidylglycerophosphatase and protein-tyrosine phosphatase 1 (Ptpmt1, G3V7B6); CDP-diacylglycerol--glycerol-3-phosphate 3-phosphatidyltransferase (Pgs1, D4A5W8); Cardiolipin synthase (CMP-forming) (Crls1, Q5U2V5); Glycerol-3-phosphate dehydrogenase [NAD(+)] (Gpd1l, D3ZAP9); Glycerol-3-phosphate acyltransferase 2, mitochondrial (Gpat2, D3ZI76); 1-acylglycerol-3-phosphate O-acyltransferase 1

Metabolites:
CDP-DG(18:1(9Z)/16:0); CDP-DG(18:1(9Z)/16:1(9Z)); CL(18:1(9Z)/16:0/18:1(9Z)/16:1(9Z)); Coenzyme A; Cytidine monophosphate; Cytidine triphosphate; Dihydroxyacetone phosphate; Glycerol 3-phosphate; Hydrogen Ion; LPA(18:1(9Z)/0:0); NAD; NADH; Oleoyl-CoA; PA(18:1(9Z)/16:0); PG(18:1(9Z)/16:0); PGP(18:1(9Z)/16:0); Palmityl-CoA; Phosphate; Pyrophosphate; Water